One subsystem of Path2Models BMID000000140333, a genome-scale metabolic model of Phycisphaera mikurensis (strain NBRC 102666 / KCTC 22515 / FYK2301M01): 2 reactions and 4 genes.
The model assigns no subsystems; reactions are grouped by the KEGG pathway of their KEGG reaction, so a group may be only a fragment of its pathway. Arrows are two-way because the pipeline did not curate directions.

reaction | equation | compartment | EC | gene rule | PMID
L-glutamate:NAD+ oxidoreductase (deaminating) | H2O + NAD(+) + L-glutamate <-> H(+) + NADH(2-) + NH4(+) + 2-oxoglutarate | intracellular | 1.4.1.2, 1.4.1.3, 1.4.1.4 | PSMK_12610 or PSMK_26200 or PSMK_26210 | -
L-Alanine:NAD+ oxidoreductase (deaminating) | H2O + L-alanine zwitterion + NAD(+) <-> H(+) + NADH(2-) + NH4(+) + pyruvate | intracellular | 1.4.1.1 | PSMK_30680 | -

Genes: PSMK_12610, PSMK_26200, PSMK_26210, PSMK_30680

Subsystem: Taurine and hypotaurine metabolism